Cardiolipin Biosynthesis CL(16:1(9Z)/18:1(9Z)/16:1(9Z)/14:0) (SMP0672298)

Organism: actinobacillus succinogenes 130Z
Category: Metabolite Pathway / Metabolic
Propagated by homology from SMP0641495

Description
Phospholipids are membrane components in E. coli. The major phospholipids of E. coli are phosphatidylethanolamine, phosphatidylglycerol, and cardiolipin. All phospholipids contain sn-glycerol-3-phosphate esterified with fatty acids at the sn-1 and sn-2 positions. The reaction starts from a glycerone phosphate (dihydroxyacetone phosphate) produced in glycolysis. The glycerone phosphate is transformed into an sn-glycerol 3-phosphate (glycerol 3 phosphate) by NADPH-driven glycerol-3-phosphate dehydrogenase. sn-Glycerol 3-phosphate is transformed to a 1-acyl-sn-glycerol 3-phosphate (lysophosphatidic acid). This can be achieved by an sn-glycerol-3-phosphate acyltransferase that interacts either with a long-chain acyl-CoA or with an acyl-[acp]. The 1-acyl-sn-glycerol 3-phosphate is transformed into a 1,2-diacyl-sn-glycerol 3-phosphate (phosphatidic acid) through a 1-acylglycerol-3-phosphate O-acyltransferase. This compound is then converted into a CPD-diacylglycerol through a CTP phosphatidate cytididyltransferase. CPD-diacylglycerol can be transformed either into an L-1-phosphatidylserine or an L-1-phosphatidylglycerol-phosphate through a phosphatidylserine synthase or a phosphatidylglycerophosphate synthase, respectively. The L-1-phosphatidylserine transforms into L-1-phosphatidylethanolamine through a phosphatidylserine decarboxylase. On the other hand, L-1-phosphatidylglycerol-phosphate gets transformed into an L-1-phosphatidyl-glycerol through a phosphatidylglycerophosphatase. These 2 products combine to produce a cardiolipin and an ethanolamine. The L-1 phosphatidyl-glycerol can also interact with cardiolipin synthase resulting in a glycerol and a cardiolipin.